Biosynthesis of secondary metabolites - Cobetia sp. cqz5-12 (part 2 of 3)
KEGG pathway cobc01110
Organism: Cobetia sp. cqz5-12 (Prokaryotes > Bacteria > other Gammaproteobacteria > Cobetia)
Derived from the reference map by orthology, which does not show that the pathway is active here.
Only part of this genome's gene assignments is listed here.

Lysine biosynthesis, DAP aminotransferase pathway, aspartate => lysine (module M00527, partly present):
Step 3: L-Aspartate 4-semialdehyde <=> (2S,4S)-4-Hydroxy-2,3,4,5-tetrahydrodipicolinate. L-Aspartate 4-semialdehyde + Pyruvate <=> (2S,4S)-4-Hydroxy-2,3,4,5-tetrahydrodipicolinate + H2O (R10147, EC 4.3.3.7). Catalysed by 4-hydroxy-tetrahydrodipicolinate synthase: F8A90_14935.
Step 4: (2S,4S)-4-Hydroxy-2,3,4,5-tetrahydrodipicolinate <=> 2,3,4,5-Tetrahydrodipicolinate. 2,3,4,5-Tetrahydrodipicolinate + NAD+ + H2O <=> (2S,4S)-4-Hydroxy-2,3,4,5-tetrahydrodipicolinate + NADH + H+ (R04198, EC 1.17.1.8). Catalysed by 4-hydroxy-tetrahydrodipicolinate reductase: dapB (F8A90_00670). Alternatively: 2,3,4,5-Tetrahydrodipicolinate + NADP+ + H2O <=> (2S,4S)-4-Hydroxy-2,3,4,5-tetrahydrodipicolinate + NADPH + H+ (R04199, EC 1.17.1.8). Catalysed by 4-hydroxy-tetrahydrodipicolinate reductase: dapB.
Step 5: 2,3,4,5-Tetrahydrodipicolinate <=> LL-2,6-Diaminoheptanedioate. Reaction R07613.
Step 6: LL-2,6-Diaminoheptanedioate <=> meso-2,6-Diaminoheptanedioate (R02735, EC 5.1.1.7). Catalysed by diaminopimelate epimerase: dapF (F8A90_00545).
Step 7: meso-2,6-Diaminoheptanedioate <=> L-Lysine. meso-2,6-Diaminoheptanedioate <=> L-Lysine + CO2 (R00451, EC 4.1.1.20). Catalysed by diaminopimelate decarboxylase: lysA (F8A90_00550).

Glyoxylate cycle (module M00012, partly present):
Step 1: Acetyl-CoA + Oxaloacetate <=> Citrate. Citrate + CoA <=> Acetyl-CoA + H2O + Oxaloacetate (R00351, EC 2.3.3.1, 2.3.3.5). Catalysed by citrate synthase: gltA (F8A90_02505); 2-methylcitrate synthase: prpC (F8A90_02810).
Step 2: Citrate <=> cis-Aconitate. Citrate <=> cis-Aconitate + H2O (R01325, EC 4.2.1.3). Catalysed by aconitate hydratase 2 / 2-methylisocitrate dehydratase: acnB (F8A90_12545); aconitate hydratase A / 2-methylisocitrate dehydratase: acnA (F8A90_15795).
Step 3: cis-Aconitate <=> Isocitrate. Isocitrate <=> cis-Aconitate + H2O (R01900, EC 4.2.1.3). Catalysed by aconitate hydratase 2 / 2-methylisocitrate dehydratase: acnB; aconitate hydratase A / 2-methylisocitrate dehydratase: acnA.
Step 4: Isocitrate <=> Glyoxylate. Isocitrate <=> Succinate + Glyoxylate (R00479, EC 4.1.3.1). Catalysed by isocitrate/methylisocitrate lyase: aceA (F8A90_13795).
Step 5: Acetyl-CoA + Glyoxylate <=> (S)-Malate. (S)-Malate + CoA <=> Acetyl-CoA + H2O + Glyoxylate (R00472, EC 2.3.3.9). Catalysed by malate synthase: F8A90_00380.
Step 6: (S)-Malate <=> Oxaloacetate. Reaction R00342.

Ornithine-ammonia cycle (module M00978, partly present):
Step 1: Ammonia <=> L-Glutamine. ATP + L-Glutamate + Ammonia <=> ADP + Orthophosphate + L-Glutamine (R00253, EC 6.3.1.2). Catalysed by glutamine synthetase: F8A90_03295, F8A90_03305, glnT (F8A90_07505), F8A90_17030.
Step 2: L-Glutamine <=> Carbamoyl phosphate. 2 ATP + L-Glutamine + HCO3- + H2O <=> 2 ADP + Orthophosphate + L-Glutamate + Carbamoyl phosphate (R00575, EC 6.3.5.5). Catalysed by carbamoyl-phosphate synthase large subunit: carB (F8A90_00680); carbamoyl-phosphate synthase small subunit: carA (F8A90_00675).
Step 3: Carbamoyl phosphate <=> L-Citrulline. Carbamoyl phosphate + L-Ornithine <=> Orthophosphate + L-Citrulline (R01398, EC 2.1.3.3). Catalysed by ornithine carbamoyltransferase: argF (F8A90_12870).
Step 4: L-Citrulline <=> N-(L-Arginino)succinate. ATP + L-Citrulline + L-Aspartate <=> AMP + Diphosphate + N-(L-Arginino)succinate (R01954, EC 6.3.4.5). Catalysed by argininosuccinate synthase: F8A90_12855.
Step 5: N-(L-Arginino)succinate <=> L-Arginine. N-(L-Arginino)succinate <=> Fumarate + L-Arginine (R01086, EC 4.3.2.1). Catalysed by argininosuccinate lyase: argH (F8A90_00560).
Step 6: L-Arginine <=> CO2 + Ammonia. Reaction R13308.

C10-C20 isoprenoid biosynthesis, bacteria (module M00364, partly present):
Step 1: Dimethylallyl diphosphate + Isopentenyl diphosphate <=> Geranyl diphosphate. Dimethylallyl diphosphate + Isopentenyl diphosphate <=> Diphosphate + Geranyl diphosphate (R01658, EC 2.5.1.1). Catalysed by geranylgeranyl diphosphate synthase, type II: F8A90_00240.
Step 2: Geranyl diphosphate + Isopentenyl diphosphate <=> trans,trans-Farnesyl diphosphate. Geranyl diphosphate + Isopentenyl diphosphate <=> Diphosphate + trans,trans-Farnesyl diphosphate (R02003, EC 2.5.1.10). Catalysed by geranylgeranyl diphosphate synthase, type II: F8A90_00240.
Step 3: trans,trans-Farnesyl diphosphate + Isopentenyl diphosphate <=> Geranylgeranyl diphosphate. trans,trans-Farnesyl diphosphate + Isopentenyl diphosphate <=> Diphosphate + Geranylgeranyl diphosphate (R02061, EC 2.5.1.29). Catalysed by geranylgeranyl diphosphate synthase, type II: F8A90_00240.

Tyrosine biosynthesis, chorismate => arogenate => tyrosine (module M00040, partly present):
Step 1: Chorismate <=> Prephenate (R01715, EC 5.4.99.5). Catalysed by chorismate mutase / prephenate dehydratase: pheA (F8A90_13510).
Step 2: Prephenate <=> L-Arogenate. Reaction R01731.
Step 3: L-Arogenate <=> L-Tyrosine. L-Arogenate + NAD+ <=> L-Tyrosine + CO2 + NADH + H+ (R00732, EC 1.3.1.43). Catalysed by cyclohexadieny/prephenate dehydrogenase / 3-phosphoshikimate 1-carboxyvinyltransferase: F8A90_13505.

Further reactions:
* 3-Oxo-OPC8-CoA <=> OPC6-CoA. OPC6-CoA + Acetyl-CoA <=> CoA + 3-Oxo-OPC8-CoA (R07891, EC 2.3.1.16). Catalysed by acetyl-CoA acyltransferase: fadA (F8A90_02955).
* 3-Oxo-OPC6-CoA <=> OPC4-CoA. OPC4-CoA + Acetyl-CoA <=> CoA + 3-Oxo-OPC6-CoA (R07895, EC 2.3.1.16). Catalysed by acetyl-CoA acyltransferase: fadA.
* 3-Oxo-OPC4-CoA <=> (+)-7-Isojasmonic acid CoA. (+)-7-Isojasmonic acid CoA + Acetyl-CoA <=> CoA + 3-Oxo-OPC4-CoA (R07899, EC 2.3.1.16). Catalysed by acetyl-CoA acyltransferase: fadA.
* Acetyl-CoA <=> Acetoacetyl-CoA. 2 Acetyl-CoA <=> CoA + Acetoacetyl-CoA (R00238, EC 2.3.1.16, 2.3.1.9). Catalysed by acetyl-CoA C-acetyltransferase: F8A90_00775, F8A90_02740; acetyl-CoA acyltransferase: fadA.
* trans-Anhydromevalonate 5-phosphate <=> Isopentenyl phosphate. trans-Anhydromevalonate 5-phosphate <=> Isopentenyl phosphate + CO2 (R12895, EC 4.1.1.126). Catalysed by flavin prenyltransferase: F8A90_04075.
* 2-Phosphoglycolate <=> Glycolate. 2-Phosphoglycolate + H2O <=> Glycolate + Orthophosphate (R01334, EC 3.1.3.18). Catalysed by phosphoglycolate phosphatase: F8A90_03065, F8A90_04405, F8A90_07245.
* Glycolate + Oxygen <=> Glyoxylate + Hydrogen peroxide (R00475, EC 1.1.3.15). Catalysed by glycolate dehydrogenase FAD-linked subunit: glcD (F8A90_05985); glycolate dehydrogenase FAD-binding subunit: glcE (F8A90_05980); glycolate dehydrogenase iron-sulfur subunit: glcF (F8A90_05975).
* Hydrogen peroxide <=> Oxygen. 2 Hydrogen peroxide <=> Oxygen + 2 H2O (R00009, EC 1.11.1.6). Catalysed by catalase: katE (F8A90_02645), F8A90_02650, F8A90_10815.
* Glycine <=> L-Serine. 5,10-Methylenetetrahydrofolate + Glycine + H2O <=> Tetrahydrofolate + L-Serine (R00945, EC 2.1.2.1). Catalysed by glycine hydroxymethyltransferase: F8A90_02215, F8A90_13090.
* Hydroxypyruvate <=> D-Glycerate. D-Glycerate + NAD+ <=> Hydroxypyruvate + NADH + H+ (R01388, EC 1.1.1.29, 1.1.1.81). Catalysed by glycerate dehydrogenase: F8A90_08720; glyoxylate/hydroxypyruvate reductase: F8A90_07785, F8A90_14180.
* Hydroxypyruvate <=> D-Glycerate. D-Glycerate + NADP+ <=> Hydroxypyruvate + NADPH + H+ (R01392, EC 1.1.1.79, 1.1.1.81). Catalysed by glyoxylate/hydroxypyruvate reductase: F8A90_07785, F8A90_14180.
* Glycine <=> Ammonia. Glycine + Tetrahydrofolate + NAD+ <=> 5,10-Methylenetetrahydrofolate + Ammonia + CO2 + NADH + H+ (R01221, EC 1.4.1.27). Catalysed by glycine cleavage system P protein (glycine dehydrogenase): gcvP (F8A90_06090); dihydrolipoyl dehydrogenase: lpdA (F8A90_02540), F8A90_06010; glycine cleavage system T protein (aminomethyltransferase): gcvT (F8A90_06105); glycine cleavage system H protein: gcvH (F8A90_06095).
* Demethylmenaquinol <=> Menaquinol. Demethylmenaquinol + S-Adenosyl-L-methionine <=> Menaquinol + S-Adenosyl-L-homocysteine (R09736, EC 2.1.1.163). Catalysed by demethylmenaquinone methyltransferase / 2-methoxy-6-polyprenyl-1,4-benzoquinol methylase: ubiE.
* D-Mannose 6-phosphate <=> D-Mannose 1-phosphate (R01818, EC 5.4.2.8). Catalysed by phosphomannomutase / phosphoglucomutase: F8A90_15865.
* Anthraniloyl-CoA <=> 2-Methylquinolin-4-ol. Anthraniloyl-CoA + 2 Malonyl-CoA <=> 2-Methylquinolin-4-ol + 3 CO2 + 3 CoA (R12049, EC 2.3.1.-). Catalysed by acyl carrier protein: acpP (F8A90_04445), F8A90_13565.
* Indoleglycerol phosphate <=> Indole. Indoleglycerol phosphate <=> Indole + D-Glyceraldehyde 3-phosphate (R02340, EC 4.2.1.20). Catalysed by tryptophan synthase alpha chain: F8A90_05140; tryptophan synthase beta chain: trpB.
* L-Methionine <=> S-Adenosyl-L-methionine. Orthophosphate + Diphosphate + S-Adenosyl-L-methionine <=> ATP + L-Methionine + H2O (R00177, EC 2.5.1.6). Catalysed by S-adenosylmethionine synthetase: F8A90_16960.
* Prephenate <=> Phenylpyruvate. Prephenate <=> Phenylpyruvate + H2O + CO2 (R01373, EC 4.2.1.51, 4.2.1.91). Catalysed by cyclohexadienyl dehydratase: F8A90_04995; prephenate dehydratase: F8A90_04190; chorismate mutase / prephenate dehydratase: pheA.
* Phenylpyruvate <=> L-Phenylalanine. L-Phenylalanine + 2-Oxoglutarate <=> Phenylpyruvate + L-Glutamate (R00694, EC 2.6.1.1, 2.6.1.9). Catalysed by aspartate aminotransferase: F8A90_06510; aspartate aminotransferase: F8A90_12375; histidinol-phosphate aminotransferase: F8A90_00365, F8A90_00920, F8A90_07175.
* L-Arogenate <=> L-Phenylalanine. L-Arogenate <=> L-Phenylalanine + H2O + CO2 (R00691, EC 4.2.1.51, 4.2.1.91). Catalysed by cyclohexadienyl dehydratase: F8A90_04995; prephenate dehydratase: F8A90_04190; chorismate mutase / prephenate dehydratase: pheA.
* O-Acetyl-L-serine + Hydrogen sulfide <=> L-Cysteine. O-Acetyl-L-serine + Hydrogen sulfide <=> L-Cysteine + Acetate (R00897, EC 2.5.1.47). Catalysed by cysteine synthase: cysK (F8A90_02675).
* L-Lysine <=> Cadaverine. L-Lysine <=> Cadaverine + CO2 (R00462, EC 4.1.1.18). Catalysed by lysine decarboxylase: F8A90_02275.
* Cadaverine => N-Hydroxycadaverine. Cadaverine + FADH2 + Oxygen <=> N-Hydroxycadaverine + FAD + H2O (R13598, EC 1.14.13.-). Catalysed by putrescine/cadaverine/1,3-diaminopropane N-hydroxylase: F8A90_02270.
* L-Glutamate + L-Cysteine => gamma-L-Glutamyl-L-cysteine. ATP + L-Glutamate + L-Cysteine <=> ADP + Orthophosphate + gamma-L-Glutamyl-L-cysteine (R00894, EC 6.3.2.2). Catalysed by glutamate---cysteine ligase: F8A90_13450.
* trans,trans-Farnesyl diphosphate <=> di-trans,poly-cis-Undecaprenyl diphosphate. trans,trans-Farnesyl diphosphate + 8 Isopentenyl diphosphate <=> di-trans,poly-cis-Undecaprenyl diphosphate + 8 Diphosphate (R06447, EC 2.5.1.31). Catalysed by undecaprenyl diphosphate synthase: uppS (F8A90_15710).
* trans,trans-Farnesyl diphosphate <=> all-trans-Octaprenyl diphosphate. trans,trans-Farnesyl diphosphate + 5 Isopentenyl diphosphate <=> all-trans-Octaprenyl diphosphate + 5 Diphosphate (R09248, EC 2.5.1.90). Catalysed by octaprenyl-diphosphate synthase: ispB (F8A90_16460).
* Acyl-carrier protein + Malonyl-CoA <=> Malonyl-[acyl-carrier protein]. Malonyl-CoA + Acyl-carrier protein <=> CoA + Malonyl-[acyl-carrier protein] (R01626, EC 2.3.1.39). Catalysed by [acyl-carrier-protein] S-malonyltransferase: fabD (F8A90_04435).
* Acetyl-CoA <=> Malonyl-CoA. ATP + Acetyl-CoA + HCO3- <=> ADP + Orthophosphate + Malonyl-CoA (R00742, EC 6.4.1.2). Catalysed by acetyl-CoA carboxylase, biotin carboxylase subunit: accC (F8A90_04025); acetyl-CoA carboxylase carboxyl transferase subunit alpha: accA (F8A90_15650); acetyl-CoA carboxylase carboxyl transferase subunit beta: F8A90_05075; acetyl-CoA carboxylase biotin carboxyl carrier protein: F8A90_04030.
* Acetaldehyde <=> Acetate. Acetaldehyde + NAD+ + H2O <=> Acetate + NADH + H+ (R00710, EC 1.2.1.3). Catalysed by aldehyde dehydrogenase (NAD+): F8A90_06750, F8A90_10625.
* Acetate <=> Acetyl-CoA. ATP + Acetate + CoA <=> AMP + Diphosphate + Acetyl-CoA (R00235, EC 6.2.1.1). Catalysed by acetyl-CoA synthetase: F8A90_02750, acs (F8A90_14810).
* Propanoyl-CoA + Acetyl-CoA <=> 2-Methylacetoacetyl-CoA. Propanoyl-CoA + Acetyl-CoA <=> CoA + 2-Methylacetoacetyl-CoA (R00927, EC 2.3.1.16). Catalysed by acetyl-CoA acyltransferase: fadA.
* Acetaldehyde <=> Acetate. Acetaldehyde + NADP+ + H2O <=> Acetate + NADPH + H+ (R00711, EC 1.2.1.-). Catalysed by aldehyde dehydrogenase: F8A90_02405.
* Malonyl-CoA <=> Dodecanoyl-[acyl-carrier protein]. Malonyl-CoA + Acetyl-CoA <=> Dodecanoyl-[acyl-carrier protein] (R11671). Catalysed by 3-oxoacyl-[acyl-carrier protein] reductase: F8A90_04185, fabG (F8A90_04440), F8A90_10435, F8A90_10695, F8A90_13465, fabG (F8A90_13630); [acyl-carrier-protein] S-malonyltransferase: fabD.
* L-Aspartate <=> Oxaloacetate. L-Aspartate + 2-Oxoglutarate <=> Oxaloacetate + L-Glutamate (R00355, EC 2.6.1.1). Catalysed by aspartate aminotransferase: F8A90_06510; aspartate aminotransferase: F8A90_12375.
* Oxaloacetate <=> Phosphoenolpyruvate. ATP + Oxaloacetate <=> ADP + Phosphoenolpyruvate + CO2 (R00341, EC 4.1.1.49). Catalysed by phosphoenolpyruvate carboxykinase (ATP): F8A90_12950.
* Pyruvate <=> Phosphoenolpyruvate. ATP + Pyruvate + H2O <=> AMP + Phosphoenolpyruvate + Orthophosphate (R00199, EC 2.7.9.2). Catalysed by pyruvate, water dikinase: ppsA (F8A90_12565).
* Pyruvate <=> Phosphoenolpyruvate. ATP + Pyruvate <=> ADP + Phosphoenolpyruvate (R00200, EC 2.7.1.40). Catalysed by pyruvate kinase: pyk (F8A90_04205).
* Pyruvate <=> Acetyl-CoA. Pyruvate + CoA + NAD+ <=> Acetyl-CoA + CO2 + NADH + H+ (R00209, EC 1.2.1.104). Catalysed by pyruvate dehydrogenase E1 component: aceE (F8A90_14865); dihydrolipoyl dehydrogenase: lpdA, F8A90_06010; pyruvate dehydrogenase E2 component (dihydrolipoyllysine-residue acetyltransferase): aceF (F8A90_14860).
* 4-Coumarate <=> 4-Hydroxystyrene. 4-Coumarate <=> 4-Hydroxystyrene + CO2 (R02952, EC 4.1.1.102). Catalysed by flavin prenyltransferase: F8A90_04075.
* L-Tyrosine <=> 3-(4-Hydroxyphenyl)pyruvate. L-Tyrosine + 2-Oxoglutarate <=> 3-(4-Hydroxyphenyl)pyruvate + L-Glutamate (R00734, EC 2.6.1.1, 2.6.1.9). Catalysed by aspartate aminotransferase: F8A90_06510; aspartate aminotransferase: F8A90_12375; histidinol-phosphate aminotransferase: F8A90_00365, F8A90_00920, F8A90_07175.
* Dimethylallyl diphosphate <=> tRNA containing 6-isopentenyladenosine. Dimethylallyl diphosphate + tRNA adenine <=> Diphosphate + tRNA containing 6-isopentenyladenosine (R01122, EC 2.5.1.75). Catalysed by tRNA dimethylallyltransferase: miaA (F8A90_05330).
* Dimethylallyl diphosphate <=> 1-Hydroxy-2-methyl-2-butenyl 4-diphosphate. Dimethylallyl diphosphate + 2 Oxidized ferredoxin + H2O <=> 1-Hydroxy-2-methyl-2-butenyl 4-diphosphate + 2 Reduced ferredoxin + 2 H+ (R08210, EC 1.17.7.4). Catalysed by 4-hydroxy-3-methylbut-2-en-1-yl diphosphate reductase: ispH.
* Menaquinone <=> Menaquinol. Menaquinone + H+ + NADH <=> Menaquinol + NAD+ (R02964, EC 1.6.5.2). Catalysed by NAD(P)H dehydrogenase (quinone): wrbA (F8A90_08600).
* Phylloquinol <=> Phylloquinone. Phylloquinone + NADH + H+ <=> Phylloquinol + NAD+ (R03816, EC 1.6.5.2). Catalysed by NAD(P)H dehydrogenase (quinone): wrbA.
* Diacetyl <=> (S)-Acetoin. Diacetyl + NADH + H+ <=> (S)-Acetoin + NAD+ (R09078, EC 1.1.1.304). Catalysed by meso-butanediol dehydrogenase / (S,S)-butanediol dehydrogenase / diacetyl reductase: F8A90_06495.
* L-Valine <=> 3-Methyl-2-oxobutanoic acid. L-Valine + Pyruvate <=> 3-Methyl-2-oxobutanoic acid + L-Alanine (R01215, EC 2.6.1.66). Catalysed by alanine-synthesizing transaminase: F8A90_14100.
* 2-Oxoglutarate <=> Succinyl-CoA. 2-Oxoglutarate + CoA + NAD+ <=> Succinyl-CoA + CO2 + NADH + H+ (R08549, EC 1.2.1.105). Catalysed by 2-oxoglutarate dehydrogenase E1 component: F8A90_02530; dihydrolipoyl dehydrogenase: lpdA, F8A90_06010; 2-oxoglutarate dehydrogenase E2 component (dihydrolipoamide succinyltransferase): odhB (F8A90_02535).
* L-Glutamate <=> 2-Oxoglutarate. 2 L-Glutamate + NADP+ <=> L-Glutamine + 2-Oxoglutarate + NADPH + H+ (R00114, EC 1.4.1.13). Catalysed by glutamate synthase (NADPH) large chain: gltB (F8A90_15455); glutamate synthase (NADPH) small chain: F8A90_15450.
* L-Glutamate <=> L-Glutamyl 5-phosphate. ATP + L-Glutamate <=> ADP + L-Glutamyl 5-phosphate (R00239, EC 2.7.2.11). Catalysed by glutamate 5-kinase: F8A90_16440.
* L-Glutamate <=> N-Acetyl-L-glutamate. Acetyl-CoA + L-Glutamate <=> CoA + N-Acetyl-L-glutamate (R00259, EC 2.3.1.1). Catalysed by glutamate N-acetyltransferase / amino-acid N-acetyltransferase: argJ (F8A90_03670); amino-acid N-acetyltransferase: F8A90_01940; N-acetylglutamate synthase: F8A90_15340.
* N-Acetyl-L-glutamate <=> N-Acetyl-L-glutamate 5-phosphate. ATP + N-Acetyl-L-glutamate <=> ADP + N-Acetyl-L-glutamate 5-phosphate (R02649, EC 2.7.2.8). Catalysed by acetylglutamate kinase: argB (F8A90_15870).
* L-Glutamate + L-Aspartate 4-semialdehyde <=> 2-Oxoglutarate + L-2,4-Diaminobutanoate (R06977, EC 2.6.1.76). Catalysed by diaminobutyrate-2-oxoglutarate transaminase: ectB (F8A90_09020).
* Uroporphyrinogen I <=> Coproporphyrinogen I. Uroporphyrinogen I <=> Coproporphyrinogen I + 4 CO2 (R04972, EC 4.1.1.37). Catalysed by uroporphyrinogen decarboxylase: hemE.
* Heme <=> Heme O. Heme + H2O + trans,trans-Farnesyl diphosphate <=> Heme O + Diphosphate (R07411, EC 2.5.1.141). Catalysed by heme o synthase: cyoE (F8A90_02190).
* Heme O <=> Heme A. Heme O + H2O + 2 Acceptor <=> Heme A + 2 Reduced acceptor (R07412, EC 1.17.99.9). Catalysed by heme a synthase: F8A90_04795.
* 3-Phospho-D-glycerate <=> 3-Phospho-D-glyceroyl phosphate. ATP + 3-Phospho-D-glycerate <=> ADP + 3-Phospho-D-glyceroyl phosphate (R01512, EC 2.7.2.3). Catalysed by phosphoglycerate kinase: F8A90_16975.
* 3-Phospho-D-glycerate <=> 3-Phosphonooxypyruvate. 3-Phospho-D-glycerate + NAD+ <=> 3-Phosphonooxypyruvate + NADH + H+ (R01513, EC 1.1.1.95). Catalysed by D-3-phosphoglycerate dehydrogenase / 2-oxoglutarate reductase: serA (F8A90_00230).
* L-Serine <=> Pyruvate. L-Serine <=> Pyruvate + Ammonia (R00220, EC 4.3.1.17, 4.3.1.19). Catalysed by L-serine dehydratase: F8A90_15110; threonine dehydratase: ilvA (F8A90_00120), F8A90_13690.
* L-Serine <=> O-Phospho-L-serine. O-Phospho-L-serine + H2O <=> L-Serine + Orthophosphate (R00582, EC 3.1.3.3). Catalysed by phosphoserine phosphatase: serB (F8A90_05250).
* O-Phospho-L-serine <=> 3-Phosphonooxypyruvate. O-Phospho-L-serine + 2-Oxoglutarate <=> 3-Phosphonooxypyruvate + L-Glutamate (R04173, EC 2.6.1.52). Catalysed by phosphoserine aminotransferase: serC (F8A90_13515).
* L-Cystathionine <=> L-Homocysteine. L-Cystathionine + H2O <=> L-Homocysteine + Ammonia + Pyruvate (R01286, EC 4.4.1.13). Catalysed by cysteine-S-conjugate beta-lyase: F8A90_16155.
* L-Homocysteine <=> L-Methionine. 5-Methyltetrahydrofolate + L-Homocysteine <=> Tetrahydrofolate + L-Methionine (R00946, EC 2.1.1.13). Catalysed by 5-methyltetrahydrofolate--homocysteine methyltransferase: metH (F8A90_09040).
* 2-(2'-Methylthio)ethylmalic acid <=> 3-(2'-Methylthio)ethylmalic acid (R08620, EC 4.2.1.170). Catalysed by 3-isopropylmalate/(R)-2-methylmalate dehydratase large subunit: leuC.
* 2-Oxo-5-methylthiopentanoic acid <=> Homomethionine. 2-Oxo-5-methylthiopentanoic acid + L-Amino acid <=> Homomethionine + 2-Oxo acid (R08622, EC 2.6.1.-). Catalysed by branched-chain amino acid aminotransferase: F8A90_01385.
* L-Homocysteine <=> L-Methionine. 5-Methyltetrahydropteroyltri-L-glutamate + L-Homocysteine <=> Tetrahydropteroyltri-L-glutamate + L-Methionine (R04405, EC 2.1.1.14). Catalysed by 5-methyltetrahydropteroyltriglutamate--homocysteine methyltransferase: F8A90_06475.
* L-Homocysteine <=> L-Methionine. S-Methyl-L-methionine + L-Homocysteine <=> 2 L-Methionine (R11063, EC 2.1.1.10). Catalysed by homocysteine S-methyltransferase: mmuM (F8A90_09570).
* D-Glycerate <=> 2-Phospho-D-glycerate. D-Glycerate + ATP <=> 2-Phospho-D-glycerate + ADP (R08572, EC 2.7.1.165). Catalysed by glycerate 2-kinase: F8A90_11875.
* 2-Phospho-D-glycerate <=> Phosphoenolpyruvate. 2-Phospho-D-glycerate <=> Phosphoenolpyruvate + H2O (R00658, EC 4.2.1.11). Catalysed by enolase 1/2/3: F8A90_15435.
* 2-Phospho-D-glycerate <=> 3-Phospho-D-glycerate (R01518, EC 5.4.2.11, 5.4.2.12). Catalysed by 2,3-bisphosphoglycerate-independent phosphoglycerate mutase: F8A90_00170; 2,3-bisphosphoglycerate-dependent phosphoglycerate mutase: F8A90_07760.
* Ammonia <=> L-Glutamine. L-Glutamine + H2O <=> L-Glutamate + Ammonia (R00256, EC 3.5.1.2, 6.3.5.5). Catalysed by glutaminase: glsB (F8A90_03990); carbamoyl-phosphate synthase large subunit: carB; carbamoyl-phosphate synthase small subunit: carA.
* L-Proline <=> (S)-1-Pyrroline-5-carboxylate. L-Proline + NAD+ <=> (S)-1-Pyrroline-5-carboxylate + NADH + H+ (R01248, EC 1.5.1.2). Catalysed by pyrroline-5-carboxylate reductase: F8A90_00870, F8A90_03885.
* L-Proline <=> (S)-1-Pyrroline-5-carboxylate. L-Proline + NADP+ <=> (S)-1-Pyrroline-5-carboxylate + NADPH + H+ (R01251, EC 1.5.1.2). Catalysed by pyrroline-5-carboxylate reductase: F8A90_00870, F8A90_03885.
* L-Proline <=> (S)-1-Pyrroline-5-carboxylate. L-Proline + Quinone <=> (S)-1-Pyrroline-5-carboxylate + Hydroquinone (R01253, EC 1.5.5.2). Catalysed by RHH-type transcriptional regulator, proline utilization regulon repressor / proline dehydrogenase / delta 1-pyrroline-5-carboxylate dehydrogenase: putA (F8A90_05600).
* ATP + Glycerol <=> ADP + sn-Glycerol 3-phosphate (R00847, EC 2.7.1.30). Catalysed by glycerol kinase: glpK (F8A90_12150).
* ATP + Glycerone <=> ADP + Glycerone phosphate (R01011, EC 2.7.1.29). Catalysed by glycerone kinase: F8A90_12835.
* Links D-Glyceraldehyde and D-Glycerate. D-Glyceraldehyde + NAD+ + H2O <=> D-Glycerate + NADH + H+ (R01752, EC 1.2.1.3). Catalysed by aldehyde dehydrogenase (NAD+): F8A90_06750, F8A90_10625.
* CDP-diacylglycerol <=> Phosphatidylserine. CDP-diacylglycerol + L-Serine <=> CMP + Phosphatidylserine (R01800, EC 2.7.8.8). Catalysed by CDP-diacylglycerol---serine O-phosphatidyltransferase: pssA (F8A90_16275).
* Phosphatidylserine <=> Phosphatidylethanolamine. Phosphatidylserine <=> Phosphatidylethanolamine + CO2 (R02055, EC 4.1.1.65). Catalysed by phosphatidylserine decarboxylase: psd (F8A90_05280).
* Phosphatidate <=> CDP-diacylglycerol. CTP + Phosphatidate <=> Diphosphate + CDP-diacylglycerol (R01799, EC 2.7.7.41). Catalysed by phosphatidate cytidylyltransferase: F8A90_15705.
* Phosphatidate <=> 1-Acyl-sn-glycerol 3-phosphate. Phosphatidate + CoA <=> 1-Acyl-sn-glycerol 3-phosphate + Acyl-CoA (R02241, EC 2.3.1.51). Catalysed by 1-acyl-sn-glycerol-3-phosphate acyltransferase: F8A90_16565.
* 1,2-Diacyl-sn-glycerol <=> Phosphatidate. ATP + 1,2-Diacyl-sn-glycerol <=> ADP + Phosphatidate (R02240, EC 2.7.1.107). Catalysed by diacylglycerol kinase (ATP): F8A90_15240.
* Phosphatidylcholine <=> (9Z,12Z,15Z)-Octadecatrienoic acid. Phosphatidylcholine + H2O <=> 1-Acyl-sn-glycero-3-phosphocholine + (9Z,12Z,15Z)-Octadecatrienoic acid (R07859, EC 3.1.1.4). Catalysed by phospholipase A1/A2: F8A90_13945.
* Phosphatidylcholine <=> (9Z,12Z,15Z)-Octadecatrienoic acid. Phosphatidylcholine + H2O <=> 2-Acyl-sn-glycero-3-phosphocholine + (9Z,12Z,15Z)-Octadecatrienoic acid (R07860, EC 3.1.1.32). Catalysed by phospholipase A1/A2: F8A90_13945.
* Phosphatidylethanolamine <=> Phosphatidyl-N-methylethanolamine. S-Adenosyl-L-methionine + Phosphatidylethanolamine <=> S-Adenosyl-L-homocysteine + Phosphatidyl-N-methylethanolamine (R02056, EC 2.1.1.17). Catalysed by phosphatidylethanolamine/phosphatidyl-N-methylethanolamine N-methyltransferase: F8A90_14880.
* Phosphatidyl-N-methylethanolamine <=> Phosphatidyl-N-dimethylethanolamine. S-Adenosyl-L-methionine + Phosphatidyl-N-methylethanolamine <=> S-Adenosyl-L-homocysteine + Phosphatidyl-N-dimethylethanolamine (R03424, EC 2.1.1.71). Catalysed by phosphatidylethanolamine/phosphatidyl-N-methylethanolamine N-methyltransferase: F8A90_14880.
* Phosphatidyl-N-dimethylethanolamine <=> Phosphatidylcholine. S-Adenosyl-L-methionine + Phosphatidyl-N-dimethylethanolamine <=> S-Adenosyl-L-homocysteine + Phosphatidylcholine (R01320, EC 2.1.1.71). Catalysed by phosphatidylethanolamine/phosphatidyl-N-methylethanolamine N-methyltransferase: F8A90_14880.
* ADP <=> ATP. ATP + NDP <=> ADP + Nucleoside triphosphate (R00331, EC 2.7.4.6). Catalysed by nucleoside-diphosphate kinase: F8A90_14615.
